iZM4_478 (danlab-uw/zmRBA): Nitrogen Metabolism
Organism: Zymomonas mobilis subsp. mobilis ZM4 = ATCC 31821
5 reactions and 5 genes.

reaction | equation | compartment | EC | gene rule | PMID
NIT1b_fdx: nitrogenase (ferredoxin) | 16 ATP + 4 Ferredoxin (reduced form 4:2) + 16 H2O + Nitrogen <-> 16 ADP + 4 Ferredoxin (oxidized form 4:2) + H2 + 6 H+ + 2 Ammonium + 16 Phosphate | cytoplasm | 1.18.6.1 | ZMO1823 and ZMO1824 and ZMO1825 | -
NIT1b_fld: nitrogenase (flavodoxin) | 16 ATP + 16 H2O + Nitrogen + 8 Flavodoxin reduced <-> 16 ADP + H2 + 6 H+ + 2 Ammonium + 16 Phosphate + 8 flavodoxin semi oxidized | cytoplasm | 1.18.6.1 | ZMO1823 and ZMO1824 and ZMO1825 | -
NTRLASE: Nitrilase | 2 H2O + 3-Indoleacetonitrile <-> Indole-3-acetate + Ammonium | cytoplasm | 3.5.5.1 | ZMO1207 or ZMO1439 | -
NTRLASE2: Nitrilase | alpha-Aminopropiononitrile + 2 H2O <-> L-Alanine + Ammonium | cytoplasm | 3.5.5.1 | ZMO1207 or ZMO1439 | -
NTRLASE3: Nitrilase | gamma-Amino-gamma-cyanobutanoate + 2 H2O <-> L-Glutamate + Ammonium | cytoplasm | 3.5.5.1 | ZMO1207 or ZMO1439 | -